KBase model GCF_000517605.1: genome-scale metabolic model of Rhizobium leguminosarum bv. trifolii WSM1689

The model has 1389 reactions, 1230 metabolites and 1325 genes. Metabolites by compartment: cytosol 1129, extracellular space 101.
The model file names no subsystems; reactions are grouped by the subsystem or pathway that their identifiers have in BiGG, VMH, KEGG or MetaCyc, so a group may be only a fragment of its pathway.

Subsystems (reactions, genes):
- Reactions with no subsystem: 237, 259
- Glycerophospholipid metabolism: 104, 27
- Exchange and demand reactions: 104, 0
- Purine metabolism: 64, 91
- Transport: 56, 126
- Pyrimidine metabolism: 48, 43
- Transport, Inner Membrane: 42, 154
- Fatty acid biosynthesis: 37, 48
- Porphyrin and chlorophyll metabolism: 36, 26
- Glycine, serine and threonine metabolism: 28, 47
- Arginine and proline metabolism: 25, 37
- Glycolysis / Gluconeogenesis: 22, 42
- Valine, leucine and isoleucine degradation: 21, 23
- Pentose phosphate pathway: 20, 37
- Phenylalanine, tyrosine and tryptophan biosynthesis: 20, 22
- Cysteine and methionine metabolism: 18, 22
- Glyoxylate and dicarboxylate metabolism: 18, 32
- Lipopolysaccharide biosynthesis: 18, 10
- Fatty acid elongation: 17, 12
- Histidine metabolism: 16, 28
- Ubiquinone and other terpenoid-quinone biosynthesis: 16, 21
- Alanine, aspartate and glutamate metabolism: 14, 29
- Amino sugar and nucleotide sugar metabolism: 14, 34
- Nicotinate and nicotinamide metabolism: 14, 16
- Folate biosynthesis: 13, 10
- Inorganic Ion Transport and Metabolism: 13, 25
- Starch and sucrose metabolism: 12, 11
- Oxidative Phosphorylation: 12, 27
- Pentose and glucuronate interconversions: 12, 17
- Terpenoid backbone biosynthesis: 12, 6
- Vitamin B6 metabolism: 11, 7
- Citrate cycle (TCA cycle): 11, 13
- Pantothenate and CoA biosynthesis: 11, 11
- Alternate Carbon Metabolism: 10, 13
- Lysine biosynthesis: 10, 7
- Pyruvate metabolism: 10, 20
- Galactose metabolism: 10, 26
- Lipopolysaccharide Biosynthesis / Recycling: 10, 0
- Riboflavin metabolism: 9, 7
- Fructose and mannose metabolism: 8, 12
- Propanoate metabolism: 8, 9
- Thiamine metabolism: 8, 6
- One carbon pool by folate: 8, 10
- Valine, leucine and isoleucine biosynthesis: 8, 7
- Peptidoglycan biosynthesis: 7, 5
- Streptomycin biosynthesis: 7, 18
- Phenylalanine metabolism: 7, 13
- Glutathione metabolism: 6, 13
- Inositol phosphate metabolism: 6, 9
- Benzoate degradation: 5, 10
- beta-Alanine metabolism: 5, 16
- Glycerolipid metabolism: 5, 20
- Cofactor and Prosthetic Group Biosynthesis: 5, 6
- Fatty Acid Degradation: 5, 13
- Butanoate metabolism: 5, 11
- Nitrogen metabolism: 4, 9
- Naphthalene degradation: 4, 3
- Sulfur metabolism: 4, 4
- Ascorbate and aldarate metabolism: 4, 4
- Carotenoid biosynthesis: 3, 1
- Tyrosine metabolism: 3, 2
- Carbon fixation in photosynthetic organisms: 3, 6
- D-Alanine metabolism: 3, 3
- L-idonate degradation: 3, 5
- Tryptophan metabolism: 3, 3
- Lysine degradation: 3, 3
- D-Glutamine and D-glutamate metabolism: 3, 3
- Cysteine Metabolism: 2, 3
- glycerol-3-phosphate to cytochrome bo oxidase electron transfer: 2, 2
- Transport, Vacuolar: 2, 3
- Transport, extracellular: 2, 3
- Aminobenzoate degradation: 2, 3
- superpathway of chorismate metabolism: 2, 1
- Citric Acid Cycle: 2, 6
- adenosylcobalamin biosynthesis II (aerobic): 2, 2
- aerobic respiration I (cytochrome c): 2, 7
- Synthesis and degradation of ketone bodies: 2, 4
- long-chain fatty acid activation: 2, 5
- Valine, leucine, and isoleucine metabolism: 2, 4
- Lipid A-core biosynthesis (E. coli K-12): 2, 0
- Biosynthesis of siderophore group nonribosomal peptides: 1, 4
- (aminomethyl)phosphonate degradation: 1, 1
- Taurine and hypotaurine metabolism: 1, 1
- Polycyclic aromatic hydrocarbon degradation: 1, 1
- Purine and Pyrimidine Biosynthesis: 1, 1
- poly(ribitol phosphate) wall teichoic acid biosynthesis I (B. subtilis): 1, 1
- Cyanoamino acid metabolism: 1, 3
- Vitamin B12 metabolism: 1, 1
- Butirosin and neomycin biosynthesis: 1, 2
- catechol degradation to beta-ketoadipate: 1, 2
- superpathway of phospholipid biosynthesis I (bacteria): 1, 2
- Peptidoglycan Metabolism: 1, 2
- superoxide radicals degradation: 1, 2
- choline-O-sulfate degradation: 1, 2
- Methane metabolism: 1, 2
- Dioxin degradation: 1, 1
- Oxidoreduction of electron transfer metabolites: 1, 17
- rubber biosynthesis: 1, 1
- Alanine and Aspartate Metabolism: 1, 4
- glycerol degradation V: 1, 4
- heterolactic fermentation: 1, 2
- ATP biosynthesis: 1, 6
- Biotin metabolism: 1, 1
- L-methionine salvage from L-homocysteine: 1, 2
- pyruvate to cytochrome bo oxidase electron transfer: 1, 1
- Methionine and cysteine metabolism: 1, 2
- Carbon fixation pathways in prokaryotes: 1, 6
- superpathway of cytosolic glycolysis (plants), pyruvate dehydrogenase and TCA cycle: 1, 3
- Styrene degradation: 1, 2
- Carbohydrates and related molecules: 1, 1
- trehalose biosynthesis I: 1, 1
- Inositol Metabolism: 1, 1
- Nucleotide Metabolism: 1, 1
- superpathway of histidine, purine, and pyrimidine biosynthesis: 1, 1
- Transport, Outer Membrane Porin: 1, 5
- Respiration: 1, 1
- Alternate Carbon: 1, 1
- pentose phosphate pathway (oxidative branch) I: 1, 2
- Fatty acid activation: 1, 5
- L-lysine biosynthesis I: 1, 0
- superpathway of (Kdo)2-lipid A biosynthesis: 1, 0
- Lipids: 1, 0
- Threonine and Lysine Metabolism: 1, 0
- Teichoic acid biosynthesis: 1, 0
- Fatty acid synthesis: 1, 0

Biomass reaction GramNegativeBiomass auto biomass: 35.5403 H2O + 40.1102 ATP + 0.00309647 NAD + 0.00309647 NADP + 0.00309647 CoA + 0.00309647 FAD + 0.00309647 Pyridoxal phosphate + 0.00309647 S-Adenosyl-L-methionine + 0.219088 L-Glutamate + 0.00309647 Heme + 0.00309647 Mn2+ + 0.50987 Glycine + 0.00309647 Zn2+ + 0.427934 L-Alanine + 0.135407 GTP + 0.285438 L-Lysine + 0.200831 L-Aspartate + 0.00309647 GSH + 0.00309647 Sulfate + 0.246697 L-Arginine + 0.0841036 CTP + 0.219088 L-Glutamine + 0.179456 L-Serine + 0.00309647 TPP + 0.00309647 Cu2+ + 0.127801 L-Methionine + 0.0908319 UTP + 0.00309647 Ca2+ + 0.0472019 L-Tryptophan + 0.154519 L-Phenylalanine + 0.120677 L-Tyrosine + 0.0761465 L-Cysteine + 0.00309647 Tetrahydrofolate + 0.00309647 Cl- + 0.375389 L-Leucine + 0.0125268 dATP + 0.00309647 Putrescine + 0.0792636 L-Histidine + 0.184355 L-Proline + 0.200831 L-Asparagine + 0.00309647 Co2+ + 0.352233 L-Valine + 0.211073 L-Threonine + 0.00309647 Calomide + 0.00309647 10-Formyltetrahydrofolate + 0.00309647 K+ + 0.00309647 Riboflavin + 0.019511 dGTP + 0.00309647 Mg + 0.00309647 Spermidine + 0.241799 L-Isoleucine + 0.00309647 5-Methyltetrahydrofolate + 0.019511 dCTP + 0.0125268 TTP + 0.00309647 Siroheme + 0.0250106 Bactoprenyl diphosphate + 0.00309647 Fe2+ + 0.00309647 fe3 + 0.00309647 ACP + 0.00309647 2-Demethylmenaquinone 8 + 0.0250106 core oligosaccharide lipid A + 0.00309647 Menaquinone 8 + 0.010648 phosphatidylethanolamine dioctadecanoyl + 0.010648 Phosphatidylglycerol dioctadecanoyl + 0.00309647 Ubiquinone-8 + 0.0250106 Peptidoglycan polymer (n subunits) + 0.010648 Diisoheptadecanoylphosphatidylethanolamine + 0.010648 Dianteisoheptadecanoylphosphatidylethanolamine + 0.010648 Diisoheptadecanoylphosphatidylglycerol + 0.010648 Dianteisoheptadecanoylphosphatidylglycerol + 0.010648 Stearoylcardiolipin (B. subtilis) + 0.010648 Isoheptadecanoylcardiolipin (B. subtilis) + 0.010648 Anteisoheptadecanoylcardiolipin (B. subtilis) + Protein biosynthesis + DNA replication + RNA transcription => 40 ADP + 39.9969 Phosphate + 0.484594 PPi + 40 H+ + 0.00309647 Dimethylbenzimidazole + 0.00309647 Cobinamide + Biomass + 0.00309647 apo-ACP + 0.0250106 Peptidoglycan polymer (n-1 subunits)